One subsystem of KBase model GCF_001025155.1, a genome-scale metabolic model of Bifidobacterium angulatum DSM 20098 = JCM 7096: 3 reactions and 1 gene.
The model file names no subsystems; reactions are grouped by the subsystem or pathway that their identifiers have in BiGG, VMH, KEGG or MetaCyc, so a group may be only a fragment of its pathway.

reaction | equation | compartment | EC | gene rule | PMID
L-Isoleucine:2-oxoglutarate aminotransferase | 2-Oxoglutarate + L-Isoleucine <-> L-Glutamate + 3MOP | cytosol | 2.6.1.42 | BBAG_RS03955 | -
L-Valine:2-oxoglutarate aminotransferase | 2-Oxoglutarate + L-Valine <-> L-Glutamate + 3-Methyl-2-oxobutanoate | cytosol | 2.6.1.42, 2.6.1.6 | BBAG_RS03955 | -
L-Leucine:2-oxoglutarate aminotransferase | 2-Oxoglutarate + L-Leucine <-> L-Glutamate + 4MOP | cytosol | 2.6.1.42, 2.6.1.6, 2.6.1.67 | BBAG_RS03955 | -

Subsystem: Valine, leucine and isoleucine degradation